# Carbon metabolism - Glaciecola sp. 4H-3-7+YE-5
KEGG pathway gag01200
Organism: Glaciecola sp. 4H-3-7+YE-5 (Prokaryotes > Bacteria > other Gammaproteobacteria > Glaciecola)
Projected from a reference pathway through KEGG orthologs, so not all of it need apply to this organism.
Class: Pathway map

Carbon metabolism is the most basic aspect of life. This map presents an overall view of central carbon metabolism, where the number of carbons is shown for each compound denoted by a circle, excluding a cofactor (CoA, CoM, THF, or THMPT) that is replaced by an asterisk. The map contains carbon utilization pathways of glycolysis (map00010), pentose phosphate pathway (map00030), and citrate cycle (map00020), and six known carbon fixation pathways (map00710 and map00720) as well as some pathways of methane metabolism (map00680). The six carbon fixation pathways are: (1) reductive pentose phosphate cycle (Calvin cycle) in plants and cyanobacteria that perform oxygenic photosynthesis, (2) reductive citrate cycle in photosynthetic green sulfur bacteria and some chemolithoautotrophs, (3) 3-hydroxypropionate bi-cycle in photosynthetic green nonsulfur bacteria, two variants of 4-hydroxybutyrate pathways in Crenarchaeota called (4) hydroxypropionate-hydroxybutyrate cycle and (5) dicarboxylate-hydroxybutyrate cycle, and (6) reductive acetyl-CoA pathway in methanogenic bacteria.

Pentose phosphate pathway (Pentose phosphate cycle) (module M00004, complete in this genome)
Step 1: beta-D-Glucose 6-phosphate => D-Glucono-1,5-lactone 6-phosphate. beta-D-Glucose 6-phosphate + NADP+ <=> D-Glucono-1,5-lactone 6-phosphate + NADPH + H+ (R02736, EC 1.1.1.363, 1.1.1.49). Catalysed by glucose-6-phosphate 1-dehydrogenase: Glaag_3438. Alternatively: beta-D-Glucose 6-phosphate + NAD+ <=> D-Glucono-1,5-lactone 6-phosphate + NADH + H+ (R10907, EC 1.1.1.363). Catalysed by glucose-6-phosphate 1-dehydrogenase: Glaag_3438.
Step 2: D-Glucono-1,5-lactone 6-phosphate => 6-Phospho-D-gluconate. D-Glucono-1,5-lactone 6-phosphate + H2O <=> 6-Phospho-D-gluconate (R02035, EC 3.1.1.31). Catalysed by 6-phosphogluconolactonase: Glaag_3437.
Step 3: 6-Phospho-D-gluconate => D-Ribulose 5-phosphate. 6-Phospho-D-gluconate + NADP+ <=> D-Ribulose 5-phosphate + CO2 + NADPH + H+ (R01528, EC 1.1.1.44). Catalysed by 6-phosphogluconate dehydrogenase: Glaag_2157. Alternatively: 6-Phospho-D-gluconate + NAD+ <=> D-Ribulose 5-phosphate + CO2 + NADH + H+ (R10221, EC 1.1.1.343). Catalysed by 6-phosphogluconate dehydrogenase: Glaag_2157.
Step 4: D-Ribulose 5-phosphate <=> D-Xylulose 5-phosphate (R01529, EC 5.1.3.1). Catalysed by ribulose-phosphate 3-epimerase: Glaag_0725.
Step 5: From the product of step 3: D-Ribulose 5-phosphate <=> D-Ribose 5-phosphate. D-Ribose 5-phosphate <=> D-Ribulose 5-phosphate (R01056, EC 5.3.1.6). Catalysed by ribose 5-phosphate isomerase A: Glaag_0856.
Step 6: D-Ribose 5-phosphate + D-Xylulose 5-phosphate <=> Sedoheptulose 7-phosphate + D-Glyceraldehyde 3-phosphate. Sedoheptulose 7-phosphate + D-Glyceraldehyde 3-phosphate <=> D-Ribose 5-phosphate + D-Xylulose 5-phosphate (R01641, EC 2.2.1.1). Catalysed by transketolase: Glaag_1021.
Step 7: Sedoheptulose 7-phosphate + D-Glyceraldehyde 3-phosphate <=> D-Erythrose 4-phosphate + D-Fructose 6-phosphate (R08575, EC 2.2.1.2). Catalysed by transaldolase: Glaag_3615.
Step 8: D-Erythrose 4-phosphate + D-Xylulose 5-phosphate <=> D-Fructose 6-phosphate + D-Glyceraldehyde 3-phosphate. D-Fructose 6-phosphate + D-Glyceraldehyde 3-phosphate <=> D-Erythrose 4-phosphate + D-Xylulose 5-phosphate (R01067, EC 2.2.1.1). Catalysed by transketolase: Glaag_1021.
Step 9: D-Fructose 6-phosphate <=> alpha-D-Glucose 6-phosphate. alpha-D-Glucose 6-phosphate <=> D-Fructose 6-phosphate (R13199, EC 5.3.1.9). Catalysed by glucose-6-phosphate isomerase: Glaag_3616.
Step 10: alpha-D-Glucose 6-phosphate <=> beta-D-Glucose 6-phosphate (R02739, EC 5.3.1.9). Catalysed by glucose-6-phosphate isomerase: Glaag_3616.

Glycolysis (Embden-Meyerhof pathway), glucose => pyruvate (module M00001, complete in this genome)
Step 1: alpha-D-Glucose => alpha-D-Glucose 6-phosphate. ATP + alpha-D-Glucose <=> ADP + alpha-D-Glucose 6-phosphate (R01786, EC 2.7.1.2). Catalysed by glucokinase: Glaag_3435.
Step 2: alpha-D-Glucose 6-phosphate <=> D-Fructose 6-phosphate. Reaction R13199 (Glaag_3616), as in step 9 of module M00004.
Step 3: D-Fructose 6-phosphate => D-Fructose 1,6-bisphosphate. ATP + D-Fructose 6-phosphate <=> ADP + D-Fructose 1,6-bisphosphate (R00756, EC 2.7.1.11). Catalysed by ATP-dependent phosphofructokinase / diphosphate-dependent phosphofructokinase: Glaag_2174.
Step 4: D-Fructose 1,6-bisphosphate <=> Glycerone phosphate + D-Glyceraldehyde 3-phosphate (R01068, EC 4.1.2.13). Catalysed by fructose-bisphosphate aldolase, class I: Glaag_1024.
Step 5: Glycerone phosphate <=> D-Glyceraldehyde 3-phosphate. D-Glyceraldehyde 3-phosphate <=> Glycerone phosphate (R01015, EC 5.3.1.1). Catalysed by triosephosphate isomerase (TIM): Glaag_2755.
Step 6: D-Glyceraldehyde 3-phosphate <=> 3-Phospho-D-glyceroyl phosphate. D-Glyceraldehyde 3-phosphate + Orthophosphate + NAD+ <=> 3-Phospho-D-glyceroyl phosphate + NADH + H+ (R01061, EC 1.2.1.12). Catalysed by glyceraldehyde 3-phosphate dehydrogenase (phosphorylating): Glaag_2692, Glaag_2698.
Step 7: 3-Phospho-D-glyceroyl phosphate <=> 3-Phospho-D-glycerate. ATP + 3-Phospho-D-glycerate <=> ADP + 3-Phospho-D-glyceroyl phosphate (R01512, EC 2.7.2.3). Catalysed by phosphoglycerate kinase: Glaag_1023.
Step 8: 3-Phospho-D-glycerate <=> 2-Phospho-D-glycerate. 2-Phospho-D-glycerate <=> 3-Phospho-D-glycerate (R01518, EC 5.4.2.12). Catalysed by 2,3-bisphosphoglycerate-independent phosphoglycerate mutase: Glaag_3604.
Step 9: 2-Phospho-D-glycerate <=> Phosphoenolpyruvate. 2-Phospho-D-glycerate <=> Phosphoenolpyruvate + H2O (R00658, EC 4.2.1.11). Catalysed by enolase 1/2/3: Glaag_1087.
Step 10: Phosphoenolpyruvate => Pyruvate. ATP + Pyruvate <=> ADP + Phosphoenolpyruvate (R00200, EC 2.7.1.40). Catalysed by pyruvate kinase: Glaag_3440.

Citrate cycle (TCA cycle, Krebs cycle) (module M00009, complete in this genome)
Step 1: Acetyl-CoA + Oxaloacetate <=> Citrate. Citrate + CoA <=> Acetyl-CoA + H2O + Oxaloacetate (R00351, EC 2.3.3.1, 2.3.3.5). Catalysed by citrate synthase: Glaag_1777; 2-methylcitrate synthase: Glaag_2976.
Step 2: Citrate => Isocitrate. Citrate <=> cis-Aconitate + H2O (R01325, EC 4.2.1.3). Catalysed by aconitate hydratase: Glaag_3116; aconitate hydratase 2 / 2-methylisocitrate dehydratase: Glaag_0925. Then: Isocitrate <=> cis-Aconitate + H2O (R01900, EC 4.2.1.3). Catalysed by aconitate hydratase: Glaag_3116; aconitate hydratase 2 / 2-methylisocitrate dehydratase: Glaag_0925. Alternatively: Citrate <=> Isocitrate (R01324, EC 4.2.1.3). Catalysed by aconitate hydratase: Glaag_3116; aconitate hydratase 2 / 2-methylisocitrate dehydratase: Glaag_0925.
Step 3: Isocitrate => 2-Oxoglutarate. Isocitrate + NADP+ <=> Oxalosuccinate + NADPH + H+ (R01899, EC 1.1.1.42). Catalysed by isocitrate dehydrogenase: Glaag_1989. Then: Oxalosuccinate <=> 2-Oxoglutarate + CO2 (R00268, EC 1.1.1.42). Catalysed by isocitrate dehydrogenase: Glaag_1989. Alternatively: Isocitrate + NADP+ <=> 2-Oxoglutarate + CO2 + NADPH + H+ (R00267, EC 1.1.1.42). Catalysed by isocitrate dehydrogenase: Glaag_1989. Alternatively: Isocitrate + NAD+ <=> 2-Oxoglutarate + CO2 + NADH + H+ (R00709, EC 1.1.1.41). Catalysed by isocitrate dehydrogenase (NAD+): Glaag_1135.
Step 4: 2-Oxoglutarate + Enzyme N6-(lipoyl)lysine => [Dihydrolipoyllysine-residue succinyltransferase] S-succinyldihydrolipoyllysine. 2-Oxoglutarate + Thiamin diphosphate <=> 3-Carboxy-1-hydroxypropyl-ThPP + CO2 (R00621, EC 1.2.4.2). Catalysed by 2-oxoglutarate dehydrogenase E1 component: Glaag_1782. Then: 3-Carboxy-1-hydroxypropyl-ThPP + Enzyme N6-(lipoyl)lysine <=> [Dihydrolipoyllysine-residue succinyltransferase] S-succinyldihydrolipoyllysine + Thiamin diphosphate (R03316, EC 1.2.4.2). Catalysed by 2-oxoglutarate dehydrogenase E1 component: Glaag_1782. Alternatively: 2-Oxoglutarate + Enzyme N6-(lipoyl)lysine <=> [Dihydrolipoyllysine-residue succinyltransferase] S-succinyldihydrolipoyllysine + CO2 (R01700, EC 1.2.4.2). Catalysed by 2-oxoglutarate dehydrogenase E1 component: Glaag_1782.
Step 5: [Dihydrolipoyllysine-residue succinyltransferase] S-succinyldihydrolipoyllysine => Succinyl-CoA + Enzyme N6-(dihydrolipoyl)lysine. Succinyl-CoA + Enzyme N6-(dihydrolipoyl)lysine <=> CoA + [Dihydrolipoyllysine-residue succinyltransferase] S-succinyldihydrolipoyllysine (R02570, EC 2.3.1.61). Catalysed by 2-oxoglutarate dehydrogenase E2 component (dihydrolipoamide succinyltransferase): Glaag_1783.
Step 6: Enzyme N6-(dihydrolipoyl)lysine => Enzyme N6-(lipoyl)lysine. Enzyme N6-(dihydrolipoyl)lysine + NAD+ <=> Enzyme N6-(lipoyl)lysine + NADH + H+ (R07618, EC 1.8.1.4). Catalysed by dihydrolipoyl dehydrogenase: Glaag_0998.
Step 7: Succinyl-CoA <=> Succinate. ATP + Succinate + CoA <=> ADP + Orthophosphate + Succinyl-CoA (R00405, EC 6.2.1.5). Catalysed by succinyl-CoA synthetase alpha subunit: Glaag_1785; succinyl-CoA synthetase beta subunit: Glaag_1784.
Step 8: Succinate <=> Fumarate. Quinone + Succinate <=> Hydroquinone + Fumarate (R02164, EC 1.3.5.1). Catalysed by succinate dehydrogenase flavoprotein subunit: Glaag_1780; succinate dehydrogenase iron-sulfur subunit: Glaag_1781; succinate dehydrogenase cytochrome b subunit: Glaag_1778; succinate dehydrogenase membrane anchor subunit: Glaag_1779.
Step 9: Fumarate <=> (S)-Malate. (S)-Malate <=> Fumarate + H2O (R01082, EC 4.2.1.2). Catalysed by fumarate hydratase, class I: Glaag_2704; fumarate hydratase, class II: Glaag_2211.
Step 10: (S)-Malate <=> Oxaloacetate. (S)-Malate + NAD+ <=> Oxaloacetate + NADH + H+ (R00342, EC 1.1.1.37). Catalysed by malate dehydrogenase: Glaag_0615.

Methylcitrate cycle (module M00982, complete in this genome)
Step 1: Oxaloacetate + Propanoyl-CoA <=> 2-Methylcitrate. 2-Methylcitrate + CoA <=> Propanoyl-CoA + Oxaloacetate + H2O (R00931, EC 2.3.3.5). Catalysed by 2-methylcitrate synthase: Glaag_2976.
Step 2: 2-Methylcitrate => 2-Methyl-trans-aconitate. 2-Methylcitrate <=> 2-Methyl-trans-aconitate + H2O (R11263, EC 4.2.1.117). Catalysed by 2-methylcitrate dehydratase (2-methyl-trans-aconitate forming): Glaag_2975.
Step 3: 2-Methyl-trans-aconitate <=> (Z)-But-2-ene-1,2,3-tricarboxylate (R11264, EC 5.3.3.-). Catalysed by 2-methylaconitate isomerase: Glaag_2974.
Step 4: (Z)-But-2-ene-1,2,3-tricarboxylate <=> (2S,3R)-3-Hydroxybutane-1,2,3-tricarboxylate. (2S,3R)-3-Hydroxybutane-1,2,3-tricarboxylate <=> (Z)-But-2-ene-1,2,3-tricarboxylate + H2O (R04425, EC 4.2.1.99). Catalysed by aconitate hydratase 2 / 2-methylisocitrate dehydratase: Glaag_0925; aconitate hydratase A / 2-methylisocitrate dehydratase: Glaag_3116.
Step 5: (2S,3R)-3-Hydroxybutane-1,2,3-tricarboxylate <=> Succinate. (2S,3R)-3-Hydroxybutane-1,2,3-tricarboxylate <=> Pyruvate + Succinate (R00409, EC 4.1.3.30). Catalysed by isocitrate/methylisocitrate lyase: Glaag_3189; methylisocitrate lyase: Glaag_2977.
Step 6: Succinate <=> Fumarate. Reaction R02164 (Glaag_1780, Glaag_1781, Glaag_1778, Glaag_1779), as in step 8 of module M00009.
Step 7: Fumarate <=> (S)-Malate. Reaction R01082 (Glaag_2704, Glaag_2211), as in step 9 of module M00009.
Step 8: (S)-Malate <=> Oxaloacetate. Reaction R00342 (Glaag_0615), as in step 10 of module M00009.

Glyoxylate cycle (module M00012, complete in this genome)
Step 1: Acetyl-CoA + Oxaloacetate <=> Citrate. Reaction R00351 (Glaag_1777, Glaag_2976), as in step 1 of module M00009.
Step 2: Citrate => cis-Aconitate. Reaction R01325 (Glaag_3116, Glaag_0925), as in step 2 of module M00009.
Step 3: cis-Aconitate => Isocitrate. Reaction R01900 (Glaag_3116, Glaag_0925), as in step 2 of module M00009.
Step 4: Isocitrate => Glyoxylate. Isocitrate <=> Succinate + Glyoxylate (R00479, EC 4.1.3.1). Catalysed by isocitrate/methylisocitrate lyase: Glaag_3189.
Step 5: Acetyl-CoA + Glyoxylate <=> (S)-Malate. (S)-Malate + CoA <=> Acetyl-CoA + H2O + Glyoxylate (R00472, EC 2.3.3.9). Catalysed by malate synthase: Glaag_3191.
Step 6: (S)-Malate <=> Oxaloacetate. Reaction R00342 (Glaag_0615), as in step 10 of module M00009.

Entner-Doudoroff pathway, glucose-6P => glyceraldehyde-3P + pyruvate (module M00008, complete in this genome)
Step 1: beta-D-Glucose 6-phosphate => D-Glucono-1,5-lactone 6-phosphate. Reaction R02736 (Glaag_3438), as in step 1 of module M00004.
Step 2: D-Glucono-1,5-lactone 6-phosphate => 6-Phospho-D-gluconate. Reaction R02035 (Glaag_3437), as in step 2 of module M00004.
Step 3: 6-Phospho-D-gluconate => 2-Dehydro-3-deoxy-6-phospho-D-gluconate. 6-Phospho-D-gluconate <=> 2-Dehydro-3-deoxy-6-phospho-D-gluconate + H2O (R02036, EC 4.2.1.12). Catalysed by phosphogluconate dehydratase: Glaag_3436.
Step 4: 2-Dehydro-3-deoxy-6-phospho-D-gluconate <=> D-Glyceraldehyde 3-phosphate + Pyruvate (R05605, EC 4.1.2.14). Catalysed by 2-dehydro-3-deoxyphosphogluconate aldolase / (4S)-4-hydroxy-2-oxoglutarate aldolase: Glaag_1631, Glaag_3434.

Glycine cleavage system (module M00621, complete in this genome)
Step 1: Glycine + Lipoylprotein <=> [Protein]-S8-aminomethyldihydrolipoyllysine + CO2 (R03425, EC 1.4.4.2). Catalysed by glycine cleavage system P protein (glycine dehydrogenase): Glaag_3585.
Step 2: [Protein]-S8-aminomethyldihydrolipoyllysine + Tetrahydrofolate <=> Dihydrolipoylprotein + 5,10-Methylenetetrahydrofolate + Ammonia (R04125, EC 2.1.2.10). Catalysed by glycine cleavage system T protein (aminomethyltransferase): Glaag_3587.
Step 3: Dihydrolipoylprotein => Lipoylprotein. Dihydrolipoylprotein + NAD+ <=> Lipoylprotein + NADH + H+ (R03815, EC 1.8.1.4). Catalysed by dihydrolipoyl dehydrogenase: Glaag_0998.
Step 4: From the substrate of step 2: Glycine + Tetrahydrofolate => Ammonia + 5,10-Methylenetetrahydrofolate. Glycine + Tetrahydrofolate + NAD+ <=> 5,10-Methylenetetrahydrofolate + Ammonia + CO2 + NADH + H+ (R01221, EC 1.4.1.27). Catalysed by glycine cleavage system P protein (glycine dehydrogenase): Glaag_3585; dihydrolipoyl dehydrogenase: Glaag_0998; glycine cleavage system T protein (aminomethyltransferase): Glaag_3587; glycine cleavage system H protein: Glaag_3586.

Serine biosynthesis, glycerate-3P => serine (module M00020, complete in this genome)
Step 1: 3-Phospho-D-glycerate => 3-Phosphonooxypyruvate. 3-Phospho-D-glycerate + NAD+ <=> 3-Phosphonooxypyruvate + NADH + H+ (R01513, EC 1.1.1.95). Catalysed by D-3-phosphoglycerate dehydrogenase / 2-oxoglutarate reductase: Glaag_3244.
Step 2: 3-Phosphonooxypyruvate => O-Phospho-L-serine. O-Phospho-L-serine + 2-Oxoglutarate <=> 3-Phosphonooxypyruvate + L-Glutamate (R04173, EC 2.6.1.52). Catalysed by phosphoserine aminotransferase: Glaag_2520.
Step 3: O-Phospho-L-serine => L-Serine. O-Phospho-L-serine + H2O <=> L-Serine + Orthophosphate (R00582, EC 3.1.3.3). Catalysed by phosphoserine phosphatase: Glaag_3124.

Cysteine biosynthesis, serine => cysteine (module M00021, complete in this genome)
Step 1: L-Serine => O-Acetyl-L-serine. L-Serine + Acetyl-CoA <=> O-Acetyl-L-serine + CoA (R00586, EC 2.3.1.30). Catalysed by serine O-acetyltransferase: Glaag_0207, Glaag_3168.
Step 2: O-Acetyl-L-serine + Hydrogen sulfide => L-Cysteine. O-Acetyl-L-serine + Hydrogen sulfide <=> L-Cysteine + Acetate (R00897, EC 2.5.1.47). Catalysed by cysteine synthase: Glaag_1869, Glaag_2593.

Reductive pentose phosphate cycle (Calvin cycle) (module M00165, partly present)
Step 1: CO2 + D-Ribulose 1,5-bisphosphate => 3-Phospho-D-glycerate. Reaction R00024. No gene is listed for this step.
Step 2: 3-Phospho-D-glycerate <=> 3-Phospho-D-glyceroyl phosphate. Reaction R01512 (Glaag_1023), as in step 7 of module M00001.
Step 3: 3-Phospho-D-glyceroyl phosphate <=> D-Glyceraldehyde 3-phosphate. Reaction R01061 (Glaag_2692, Glaag_2698), as in step 6 of module M00001.
Step 4: D-Glyceraldehyde 3-phosphate <=> Glycerone phosphate. Reaction R01015 (Glaag_2755), as in step 5 of module M00001.
Step 5: D-Glyceraldehyde 3-phosphate + Glycerone phosphate <=> D-Fructose 1,6-bisphosphate. Reaction R01068 (Glaag_1024), as in step 4 of module M00001.
Step 6: D-Fructose 1,6-bisphosphate => D-Fructose 6-phosphate. D-Fructose 1,6-bisphosphate + H2O <=> D-Fructose 6-phosphate + Orthophosphate (R00762, EC 3.1.3.11). Catalysed by fructose-1,6-bisphosphatase I: Glaag_0154.
Step 7: D-Fructose 6-phosphate + D-Glyceraldehyde 3-phosphate <=> D-Erythrose 4-phosphate + D-Xylulose 5-phosphate. Reaction R01067 (Glaag_1021), as in step 8 of module M00004.
Step 8: D-Erythrose 4-phosphate + Glycerone phosphate => Sedoheptulose 1,7-bisphosphate. Sedoheptulose 1,7-bisphosphate <=> Glycerone phosphate + D-Erythrose 4-phosphate (R01829, EC 4.1.2.13). Catalysed by fructose-bisphosphate aldolase, class I: Glaag_1024.
Step 9: From the product of step 7: D-Erythrose 4-phosphate + D-Fructose 6-phosphate <=> Sedoheptulose 7-phosphate + D-Glyceraldehyde 3-phosphate. Reaction R08575 (Glaag_3615), as in step 7 of module M00004.
Step 10: From the product of step 8: Sedoheptulose 1,7-bisphosphate => Sedoheptulose 7-phosphate. Reaction R01845. No gene is listed for this step.
Step 11: Sedoheptulose 7-phosphate + D-Glyceraldehyde 3-phosphate <=> D-Ribose 5-phosphate + D-Xylulose 5-phosphate. Reaction R01641 (Glaag_1021), as in step 6 of module M00004.
Step 12: D-Ribose 5-phosphate <=> D-Ribulose 5-phosphate. Reaction R01056 (Glaag_0856), as in step 5 of module M00004.
Step 13: From the product of step 11: D-Xylulose 5-phosphate <=> D-Ribulose 5-phosphate. Reaction R01529 (Glaag_0725), as in step 4 of module M00004.
Step 14: D-Ribulose 5-phosphate => D-Ribulose 1,5-bisphosphate. ATP + D-Ribulose 5-phosphate <=> ADP + D-Ribulose 1,5-bisphosphate (R01523, EC 2.7.1.19). Catalysed by phosphoribulokinase: Glaag_0136.

Photorespiration (module M00532, partly present)
Step 1: D-Ribulose 1,5-bisphosphate => 2-Phosphoglycolate + 3-Phospho-D-glycerate. Reaction R03140. No gene is listed for this step.
Step 2: 2-Phosphoglycolate => Glycolate. Reaction R01334. No gene is listed for this step.
Step 3: Glycolate + Oxygen => Glyoxylate + Hydrogen peroxide. Reaction R00475. No gene is listed for this step.
Step 4: Hydrogen peroxide => Oxygen. 2 Hydrogen peroxide <=> Oxygen + 2 H2O (R00009, EC 1.11.1.6). Catalysed by catalase: Glaag_0554, Glaag_0770, Glaag_3302.
Step 5: From the product of step 3: Glyoxylate + L-Glutamate => 2-Oxoglutarate + Glycine. Glycine + 2-Oxoglutarate <=> Glyoxylate + L-Glutamate (R00372, EC 2.6.1.44). Catalysed by alanine-glyoxylate transaminase / serine-glyoxylate transaminase / serine-pyruvate transaminase: Glaag_0124, Glaag_2225.
* Alternative to step 5: Glyoxylate => Glycine. L-Alanine + Glyoxylate <=> Pyruvate + Glycine (R00369, EC 2.6.1.44). Catalysed by alanine-glyoxylate transaminase / serine-glyoxylate transaminase / serine-pyruvate transaminase: Glaag_0124, Glaag_2225.
Step 6: Glycine => L-Serine. 5,10-Methylenetetrahydrofolate + Glycine + H2O <=> Tetrahydrofolate + L-Serine (R00945, EC 2.1.2.1). Catalysed by glycine hydroxymethyltransferase: Glaag_3099.
Step 7: L-Serine + Glyoxylate <=> Hydroxypyruvate + Glycine (R00588, EC 2.6.1.45). Catalysed by alanine-glyoxylate transaminase / serine-glyoxylate transaminase / serine-pyruvate transaminase: Glaag_0124, Glaag_2225.
Step 8: Hydroxypyruvate => D-Glycerate. Reaction R01388 or R01392. No gene is listed for this step.
Step 9: D-Glycerate => 3-Phospho-D-glycerate. ATP + D-Glycerate <=> ADP + 3-Phospho-D-glycerate (R01514, EC 2.7.1.31). Catalysed by D-glycerate 3-kinase: Glaag_2104.
Step 10: From the product of step 7: Glycine => Ammonia. Reaction R01221 (Glaag_3585, Glaag_0998, Glaag_3587, Glaag_3586), as in step 4 of module M00621.

Formaldehyde assimilation, serine pathway (module M00346, partly present)
Step 1: Glycine => L-Serine. Reaction R00945 (Glaag_3099), as in step 6 of module M00532.
Step 2: L-Serine => Hydroxypyruvate. Reaction R00588 (Glaag_0124, Glaag_2225), as in step 7 of module M00532.
Step 3: Hydroxypyruvate => D-Glycerate. Reaction R01388. No gene is listed for this step.
Step 4: D-Glycerate => 2-Phospho-D-glycerate. D-Glycerate + ATP <=> 2-Phospho-D-glycerate + ADP (R08572, EC 2.7.1.165). Catalysed by glycerate 2-kinase: Glaag_0427.
Step 5: 2-Phospho-D-glycerate <=> Phosphoenolpyruvate. Reaction R00658 (Glaag_1087), as in step 9 of module M00001.
Step 6: Phosphoenolpyruvate => Oxaloacetate. Orthophosphate + Oxaloacetate <=> H2O + Phosphoenolpyruvate + CO2 (R00345, EC 4.1.1.31). Catalysed by phosphoenolpyruvate carboxylase: Glaag_0678.
Step 7: Oxaloacetate <=> (S)-Malate. Reaction R00342 (Glaag_0615), as in step 10 of module M00009.
Step 8: (S)-Malate => L-Malyl-CoA. Reaction R01256. No gene is listed for this step.
Step 9: L-Malyl-CoA <=> Glyoxylate. Reaction R00473. No gene is listed for this step.
Step 10: Glyoxylate => Glycine. Reaction R00588 (Glaag_0124, Glaag_2225), as in step 7 of module M00532.

Further reactions
* Acetyl-CoA => Malonyl-CoA. ATP + Acetyl-CoA + HCO3- <=> ADP + Orthophosphate + Malonyl-CoA (R00742, EC 6.4.1.2). Catalysed by acetyl-CoA carboxylase, biotin carboxylase subunit: Glaag_0096; acetyl-CoA carboxylase carboxyl transferase subunit alpha: Glaag_3138; acetyl-CoA carboxylase carboxyl transferase subunit beta: Glaag_2724; acetyl-CoA carboxylase biotin carboxyl carrier protein: Glaag_0095.
* 3-Hydroxypropionyl-CoA => Propenoyl-CoA. 3-Hydroxypropionyl-CoA <=> Propenoyl-CoA + H2O (R03045, EC 4.2.1.17). Catalysed by 3-hydroxyacyl-CoA dehydrogenase / enoyl-CoA hydratase / 3-hydroxybutyryl-CoA epimerase: Glaag_2668; 3-hydroxyacyl-CoA dehydrogenase / enoyl-CoA hydratase / 3-hydroxybutyryl-CoA epimerase / enoyl-CoA isomerase: Glaag_4107.
* Crotonoyl-CoA <=> (S)-3-Hydroxybutanoyl-CoA. (S)-3-Hydroxybutanoyl-CoA <=> Crotonoyl-CoA + H2O (R03026, EC 4.2.1.150, 4.2.1.17). Catalysed by short-chain-enoyl-CoA hydratase: Glaag_0400; 3-hydroxyacyl-CoA dehydrogenase / enoyl-CoA hydratase / 3-hydroxybutyryl-CoA epimerase: Glaag_2668; 3-hydroxyacyl-CoA dehydrogenase / enoyl-CoA hydratase / 3-hydroxybutyryl-CoA epimerase / enoyl-CoA isomerase: Glaag_4107.
* (S)-3-Hydroxybutanoyl-CoA <=> Acetoacetyl-CoA. (S)-3-Hydroxybutanoyl-CoA + NAD+ <=> Acetoacetyl-CoA + NADH + H+ (R01975, EC 1.1.1.35). Catalysed by 3-hydroxyacyl-CoA dehydrogenase / enoyl-CoA hydratase / 3-hydroxybutyryl-CoA epimerase: Glaag_2668; 3-hydroxyacyl-CoA dehydrogenase / enoyl-CoA hydratase / 3-hydroxybutyryl-CoA epimerase / enoyl-CoA isomerase: Glaag_4107; 3-hydroxyacyl-CoA dehydrogenase: Glaag_2027, Glaag_3897.
* Acetoacetyl-CoA <=> Acetyl-CoA. 2 Acetyl-CoA <=> CoA + Acetoacetyl-CoA (R00238, EC 2.3.1.16, 2.3.1.9). Catalysed by acetyl-CoA C-acetyltransferase: Glaag_1403, Glaag_2028.
* Pyruvate => Phosphoenolpyruvate. ATP + Pyruvate + H2O <=> AMP + Phosphoenolpyruvate + Orthophosphate (R00199, EC 2.7.9.2). Catalysed by pyruvate, water dikinase: Glaag_1699.
* (S)-Malate <=> Pyruvate. (S)-Malate + NAD+ <=> Pyruvate + CO2 + NADH + H+ (R00214, EC 1.1.1.38). Catalysed by malate dehydrogenase (oxaloacetate-decarboxylating): Glaag_0739.
* Acetate => Acetyl-CoA. ATP + Acetate + CoA <=> AMP + Diphosphate + Acetyl-CoA (R00235, EC 6.2.1.1). Catalysed by acetyl-CoA synthetase: Glaag_0597.
* 10-Formyltetrahydrofolate => 5,10-Methenyltetrahydrofolate. 5,10-Methenyltetrahydrofolate + H2O <=> 10-Formyltetrahydrofolate + H+ (R01655, EC 3.5.4.9). Catalysed by methylenetetrahydrofolate dehydrogenase (NADP+) / methenyltetrahydrofolate cyclohydrolase: Glaag_1193.
* 5,10-Methenyltetrahydrofolate => 5,10-Methylenetetrahydrofolate. 5,10-Methylenetetrahydrofolate + NADP+ <=> 5,10-Methenyltetrahydrofolate + NADPH (R01220, EC 1.5.1.5). Catalysed by methylenetetrahydrofolate dehydrogenase (NADP+) / methenyltetrahydrofolate cyclohydrolase: Glaag_1193.
* 5,10-Methylenetetrahydrofolate => 5-Methyltetrahydrofolate. 5-Methyltetrahydrofolate + NAD+ <=> 5,10-Methylenetetrahydrofolate + NADH + H+ (R07168, EC 1.5.1.54). Catalysed by methylenetetrahydrofolate reductase (NADH): Glaag_0336.
* 3-Oxopropanoate => Acetyl-CoA. 3-Oxopropanoate + CoA + NAD+ <=> Acetyl-CoA + CO2 + NADH + H+ (R00705, EC 1.2.1.18, 1.2.1.27). Catalysed by malonate-semialdehyde dehydrogenase (acetylating) / methylmalonate-semialdehyde dehydrogenase: Glaag_3461.
* 3-Oxopropanoate => Acetyl-CoA. 3-Oxopropanoate + CoA + NADP+ <=> Acetyl-CoA + CO2 + NADPH + H+ (R00706, EC 1.2.1.18). Catalysed by malonate-semialdehyde dehydrogenase (acetylating) / methylmalonate-semialdehyde dehydrogenase: Glaag_3461.
* 2-Dehydro-3-deoxy-D-gluconate => 2-Dehydro-3-deoxy-6-phospho-D-gluconate. ATP + 2-Dehydro-3-deoxy-D-gluconate <=> ADP + 2-Dehydro-3-deoxy-6-phospho-D-gluconate (R01541, EC 2.7.1.45). Catalysed by 2-dehydro-3-deoxygluconokinase: Glaag_1630, Glaag_2341, Glaag_3494, Glaag_3652.
* Oxaloacetate => Phosphoenolpyruvate. ATP + Oxaloacetate <=> ADP + Phosphoenolpyruvate + CO2 (R00341, EC 4.1.1.49). Catalysed by phosphoenolpyruvate carboxykinase (ATP): Glaag_2402.
* (S)-Malate <=> Pyruvate + CO2. (S)-Malate + NADP+ <=> Pyruvate + CO2 + NADPH + H+ (R00216, EC 1.1.1.40). Catalysed by malate dehydrogenase (oxaloacetate-decarboxylating)(NADP+): Glaag_4065.
* D-Ribose 5-phosphate <=> 5-Phospho-alpha-D-ribose 1-diphosphate. ATP + D-Ribose 5-phosphate <=> AMP + 5-Phospho-alpha-D-ribose 1-diphosphate (R01049, EC 2.7.6.1). Catalysed by ribose-phosphate pyrophosphokinase: Glaag_1718.
* Pyruvate => Acetyl-CoA. Pyruvate + CoA + NAD+ <=> Acetyl-CoA + CO2 + NADH + H+ (R00209, EC 1.2.1.104). Catalysed by pyruvate dehydrogenase E1 component: Glaag_1000; dihydrolipoyl dehydrogenase: Glaag_0998; pyruvate dehydrogenase E2 component (dihydrolipoyllysine-residue acetyltransferase): Glaag_0999.
* Crotonoyl-CoA => Butanoyl-CoA. Butanoyl-CoA + NAD+ <=> Crotonoyl-CoA + NADH + H+ (R01171, EC 1.3.1.44). Catalysed by enoyl-[acyl-carrier protein] reductase / trans-2-enoyl-CoA reductase (NAD+): Glaag_0522.
* (S)-3-Hydroxybutanoyl-CoA <=> Acetoacetyl-CoA. (S)-3-Hydroxybutanoyl-CoA + NADP+ <=> Acetoacetyl-CoA + NADPH + H+ (R01976, EC 1.1.1.157). Catalysed by 3-hydroxybutyryl-CoA dehydrogenase: Glaag_0392, Glaag_2469.
* 2-Oxoglutarate => Succinyl-CoA. 2-Oxoglutarate + CoA + NAD+ <=> Succinyl-CoA + CO2 + NADH + H+ (R08549, EC 1.2.1.105). Catalysed by 2-oxoglutarate dehydrogenase E1 component: Glaag_1782; dihydrolipoyl dehydrogenase: Glaag_0998; 2-oxoglutarate dehydrogenase E2 component (dihydrolipoamide succinyltransferase): Glaag_1783.
* alpha-D-Glucose 6-phosphate <=> beta-D-Fructose 6-phosphate (R02740, EC 5.3.1.9). Catalysed by glucose-6-phosphate isomerase: Glaag_3616.
* L-Serine => Ammonia + Pyruvate. L-Serine <=> Pyruvate + Ammonia (R00220, EC 4.3.1.17, 4.3.1.19). Catalysed by L-serine dehydratase: Glaag_2707; threonine dehydratase: Glaag_0325, Glaag_4208.
* D-Gluconic acid => 6-Phospho-D-gluconate. ATP + D-Gluconic acid <=> ADP + 6-Phospho-D-gluconate (R01737, EC 2.7.1.12). Catalysed by gluconokinase: Glaag_3637.
* Formaldehyde => Formate. S-Formylglutathione + H2O <=> Formate + Glutathione (R00527, EC 3.1.2.12). Catalysed by S-formylglutathione hydrolase: Glaag_1812, Glaag_2957.
* Formaldehyde => Formate. S-(Hydroxymethyl)glutathione + NAD+ <=> S-Formylglutathione + NADH + H+ (R06983, EC 1.1.1.284). Catalysed by S-(hydroxymethyl)glutathione dehydrogenase / alcohol dehydrogenase: Glaag_1813, Glaag_2958.
* D-Glucono-1,5-lactone => D-Gluconic acid. D-Glucono-1,5-lactone + H2O <=> D-Gluconic acid (R01519, EC 3.1.1.17). Catalysed by gluconolactonase: Glaag_1633.

Modules complete in this genome
* Serine biosynthesis, glycerate-3P => serine (M00020)
* Cysteine biosynthesis, serine => cysteine (M00021)
* Citrate cycle, first carbon oxidation, oxaloacetate => 2-oxoglutarate (M00010)
* Citrate cycle, second carbon oxidation, 2-oxoglutarate => oxaloacetate (M00011)
* Glyoxylate cycle (M00012)
* Glycolysis, core module involving three-carbon compounds (M00002)
* Pentose phosphate pathway (Pentose phosphate cycle) (M00004)
* PRPP biosynthesis, ribose-5P => PRPP (M00005)
* Pentose phosphate pathway, oxidative phase, glucose-6P => ribulose-5P (M00006)
* Glycolysis (Embden-Meyerhof pathway), glucose => pyruvate (M00001)
* Pentose phosphate pathway, non-oxidative phase, fructose-6P => ribose-5P (M00007)
* Entner-Doudoroff pathway, glucose-6P => glyceraldehyde-3P + pyruvate (M00008)
* Citrate cycle (TCA cycle, Krebs cycle) (M00009)
* Glycine cleavage system (M00621)
* CAM (Crassulacean acid metabolism), dark (M00168)
* Pyruvate oxidation, pyruvate => acetyl-CoA (M00307)
* Methylcitrate cycle (M00982)
